AGORA 1.03 Methylobacterium radiotolerans JCM 2831: Sulfur metabolism
Organism: Methylobacterium radiotolerans JCM 2831
9 reactions and 15 genes.

reaction | equation | compartment | EC | gene rule | PMID
APSRdmq: Adenosine phosphosulfate reductase (2-demethylmenaquinone) | 2-Demethylmenaquinol 8 + Phosphoadenosine phosphosulfate -> 2-Demethylmenaquinone 8 + 2 H+ + adenosine 3,5-bismonophosphate(4-) + Sulfite | cytosol | - | 426355.14.peg.6222 and 426355.14.peg.6223 | -
AMPSO3OX: AMP,sulfite:(FAD) oxidoreductase | AMP + FAD + 2 H+ + Sulfite <-> 5-adenylyl sulfate(2-) + FADH2 | cytosol | - | g.1428.peg.5527 and g.1428.peg.5892 | -
TSULST: Thiosulfate thiol sulfurtransferase | 2 Reduced glutathione + thiosulfate(2-) <-> Oxidized glutathione + Hydrogen sulfide + Sulfite | cytosol | - | g.1428.peg.4665 or g.1428.peg.6381 | -
APSRmq: Adenosine phosphosulfate reductase (Menaquinol) | Menaquinol 8 + Phosphoadenosine phosphosulfate -> 2 H+ + Menaquinone 8 + adenosine 3,5-bismonophosphate(4-) + Sulfite | cytosol | - | 426355.14.peg.1837 | -
SADT2: Sulfate adenyltransferase | ATP + GTP + H2O + sulfate -> 5-adenylyl sulfate(2-) + GDP + phosphate + Diphosphate | cytosol | 2.7.7.4 | 426355.14.peg.1838 or 426355.14.peg.1839 | -
TAUDO: Taurine dioxygenase | 2-Oxoglutarate + O2 + Taurine -> Aminoacetaldehyde + CO2 + H+ + Sulfite + Succinate | cytosol | 1.14.11.17 | g.1428.peg.4956 | -
TFMO2: FMN-dependent monooxygenase taurine | Reduced FMN + O2 + Taurine -> Aminoacetaldehyde + FMN + H2O + H+ + Sulfite | cytosol | - | g.1428.peg.4966 or g.1428.peg.738 | -
PAAMOR: AMP,sulfite:thioredoxin-disulfide oxidoreductase(adenosine-5-phosphosulfate-forming) | H2O + Phosphoadenosine phosphosulfate + Reduced thioredoxin -> AMP + 2 H+ + phosphate + Sulfite + Oxidized thioredoxin | cytosol | - | g.1428.peg.981 and g.1428.peg.981 | -
TRDRr: Thioredoxin reductase (EC 1.8.1.9) | H+ + NADPH + Oxidized thioredoxin <-> NADP+ + Reduced thioredoxin | cytosol | - | g.1428.peg.5241 or g.1428.peg.5475 | -

Genes: g.1428.peg.5527, g.1428.peg.5892, 426355.14.peg.6222, 426355.14.peg.6223, 426355.14.peg.1837, g.1428.peg.981, 426355.14.peg.1838, 426355.14.peg.1839, g.1428.peg.4956, g.1428.peg.4966, g.1428.peg.738, g.1428.peg.5241, g.1428.peg.5475, g.1428.peg.4665, g.1428.peg.6381